# Other glycan degradation - Saccharolobus islandicus M.14.25
KEGG pathway sia00511
Organism: Saccharolobus islandicus M.14.25 (Prokaryotes > Archaea > Thermoproteota > Saccharolobus)
Projected from a reference pathway through KEGG orthologs, so not all of it need apply to this organism.
Class: Metabolism > Glycan biosynthesis and metabolism

Genes
M1425_2338: glycoside hydrolase family 1 [K01190; EC 3.2.1.23]
M1425_2351: glycosyl hydrolase 38 domain protein [K01191; EC 3.2.1.24]
M1425_2300: Alpha-L-fucosidase [K01206; EC 3.2.1.51]
